A KEGG organism pathway
Organism: Mycolicibacterium doricum (Prokaryotes > Bacteria > Actinomycetota > Mycolicibacterium)
The steps and any description are KEGG's general ones. This genome's genes are matched to them by orthology.

Reaction sequence 1:
(1) beta-D-Glucose 6-phosphate => D-Glucono-1,5-lactone 6-phosphate. beta-D-Glucose 6-phosphate + NADP+ <=> D-Glucono-1,5-lactone 6-phosphate + NADPH + H+ (R02736, EC 1.1.1.363, 1.1.1.49). Catalysed by glucose-6-phosphate 1-dehydrogenase: zwf_1 (MDOR_16910), zwf_2 (MDOR_34630). Alternatively: beta-D-Glucose 6-phosphate + NAD+ <=> D-Glucono-1,5-lactone 6-phosphate + NADH + H+ (R10907, EC 1.1.1.363). Catalysed by glucose-6-phosphate 1-dehydrogenase: zwf_1, zwf_2.
(2) D-Glucono-1,5-lactone 6-phosphate => 6-Phospho-D-gluconate. D-Glucono-1,5-lactone 6-phosphate + H2O <=> 6-Phospho-D-gluconate (R02035, EC 3.1.1.31). Catalysed by 6-phosphogluconolactonase: pgl (MDOR_16890).
(3) 6-Phospho-D-gluconate => D-Ribulose 5-phosphate. 6-Phospho-D-gluconate + NADP+ <=> D-Ribulose 5-phosphate + CO2 + NADPH + H+ (R01528, EC 1.1.1.44). Catalysed by 6-phosphogluconate dehydrogenase: gnd (MDOR_20720), MDOR_38390. Alternatively: 6-Phospho-D-gluconate + NAD+ <=> D-Ribulose 5-phosphate + CO2 + NADH + H+ (R10221, EC 1.1.1.343). Catalysed by 6-phosphogluconate dehydrogenase: gnd, MDOR_38390.
(4) D-Ribulose 5-phosphate <=> D-Xylulose 5-phosphate (R01529, EC 5.1.3.1). Catalysed by ribulose-phosphate 3-epimerase: rpe (MDOR_16670).
(5) From the product of step 3: D-Ribulose 5-phosphate <=> D-Ribose 5-phosphate. D-Ribose 5-phosphate <=> D-Ribulose 5-phosphate (R01056, EC 5.3.1.6). Catalysed by ribose 5-phosphate isomerase B: rpiB (MDOR_26400).
(6) D-Ribose 5-phosphate + D-Xylulose 5-phosphate <=> Sedoheptulose 7-phosphate + D-Glyceraldehyde 3-phosphate. Sedoheptulose 7-phosphate + D-Glyceraldehyde 3-phosphate <=> D-Ribose 5-phosphate + D-Xylulose 5-phosphate (R01641, EC 2.2.1.1). Catalysed by transketolase: tkt (MDOR_16930).
(7) Sedoheptulose 7-phosphate + D-Glyceraldehyde 3-phosphate <=> D-Erythrose 4-phosphate + D-Fructose 6-phosphate (R08575, EC 2.2.1.2). Catalysed by transaldolase: tal (MDOR_16920).
(8) D-Erythrose 4-phosphate + D-Xylulose 5-phosphate <=> D-Fructose 6-phosphate + D-Glyceraldehyde 3-phosphate. D-Fructose 6-phosphate + D-Glyceraldehyde 3-phosphate <=> D-Erythrose 4-phosphate + D-Xylulose 5-phosphate (R01067, EC 2.2.1.1). Catalysed by transketolase: tkt.
(9) D-Fructose 6-phosphate <=> alpha-D-Glucose 6-phosphate. alpha-D-Glucose 6-phosphate <=> D-Fructose 6-phosphate (R13199, EC 5.3.1.9). Catalysed by glucose-6-phosphate isomerase: pgi (MDOR_30560).
(10) alpha-D-Glucose 6-phosphate <=> beta-D-Glucose 6-phosphate (R02739, EC 5.3.1.9). Catalysed by glucose-6-phosphate isomerase: pgi.

Reaction sequence 2:
(1) alpha-D-Glucose => alpha-D-Glucose 6-phosphate. Polyphosphate + alpha-D-Glucose <=> Polyphosphate + alpha-D-Glucose 6-phosphate (R02189, EC 2.7.1.63). Catalysed by polyphosphate glucokinase: MDOR_15440.
(2) alpha-D-Glucose 6-phosphate <=> D-Fructose 6-phosphate. Reaction R13199 (pgi), as in step 9 of reaction sequence 1.
(3) D-Fructose 6-phosphate => D-Fructose 1,6-bisphosphate. ATP + D-Fructose 6-phosphate <=> ADP + D-Fructose 1,6-bisphosphate (R00756, EC 2.7.1.11). Catalysed by 6-phosphofructokinase 2: MDOR_25080; ATP-dependent phosphofructokinase / diphosphate-dependent phosphofructokinase: pfkA (MDOR_12890).
(4) D-Fructose 1,6-bisphosphate <=> Glycerone phosphate + D-Glyceraldehyde 3-phosphate (R01068, EC 4.1.2.13). Catalysed by fructose-bisphosphate aldolase, class I: MDOR_20110; fructose-bisphosphate aldolase, class II: fbaA (MDOR_02150).
(5) Glycerone phosphate <=> D-Glyceraldehyde 3-phosphate. D-Glyceraldehyde 3-phosphate <=> Glycerone phosphate (R01015, EC 5.3.1.1). Catalysed by triosephosphate isomerase (TIM): tpiA (MDOR_16840).
(6) D-Glyceraldehyde 3-phosphate <=> 3-Phospho-D-glyceroyl phosphate. D-Glyceraldehyde 3-phosphate + Orthophosphate + NAD+ <=> 3-Phospho-D-glyceroyl phosphate + NADH + H+ (R01061, EC 1.2.1.12). Catalysed by glyceraldehyde 3-phosphate dehydrogenase (phosphorylating): gapA (MDOR_16820).
(7) 3-Phospho-D-glyceroyl phosphate <=> 3-Phospho-D-glycerate. ATP + 3-Phospho-D-glycerate <=> ADP + 3-Phospho-D-glyceroyl phosphate (R01512, EC 2.7.2.3). Catalysed by phosphoglycerate kinase: pgk (MDOR_16830).
(8) 3-Phospho-D-glycerate <=> 2-Phospho-D-glycerate. 2-Phospho-D-glycerate <=> 3-Phospho-D-glycerate (R01518, EC 5.4.2.11). Catalysed by 2,3-bisphosphoglycerate-dependent phosphoglycerate mutase: gpmA (MDOR_03400).
(9) 2-Phospho-D-glycerate <=> Phosphoenolpyruvate. 2-Phospho-D-glycerate <=> Phosphoenolpyruvate + H2O (R00658, EC 4.2.1.11). Catalysed by enolase 1/2/3: eno (MDOR_29790).
(10) Phosphoenolpyruvate => Pyruvate. ATP + Pyruvate <=> ADP + Phosphoenolpyruvate (R00200, EC 2.7.1.40). Catalysed by pyruvate kinase: MDOR_01350, pyk (MDOR_22270).

Reaction sequence 3:
(1) Acetyl-CoA + Oxaloacetate <=> Citrate. Citrate + CoA <=> Acetyl-CoA + H2O + Oxaloacetate (R00351, EC 2.3.3.1). Catalysed by citrate synthase: gltA (MDOR_31360), citA (MDOR_31390).
(2) Citrate => Isocitrate. Citrate <=> cis-Aconitate + H2O (R01325, EC 4.2.1.3). Catalysed by aconitate hydratase A / 2-methylisocitrate dehydratase: acnA (MDOR_17180). Then: Isocitrate <=> cis-Aconitate + H2O (R01900, EC 4.2.1.3). Catalysed by aconitate hydratase A / 2-methylisocitrate dehydratase: acnA. Alternatively: Citrate <=> Isocitrate (R01324, EC 4.2.1.3). Catalysed by aconitate hydratase A / 2-methylisocitrate dehydratase: acnA.
(3) Isocitrate => 2-Oxoglutarate. Isocitrate + NADP+ <=> Oxalosuccinate + NADPH + H+ (R01899, EC 1.1.1.42). Catalysed by isocitrate dehydrogenase: MDOR_07970. Then: Oxalosuccinate <=> 2-Oxoglutarate + CO2 (R00268, EC 1.1.1.42). Catalysed by isocitrate dehydrogenase: MDOR_07970. Alternatively: Isocitrate + NADP+ <=> 2-Oxoglutarate + CO2 + NADPH + H+ (R00267, EC 1.1.1.42). Catalysed by isocitrate dehydrogenase: MDOR_07970.
(4) 2-Oxoglutarate + Enzyme N6-(lipoyl)lysine => [Dihydrolipoyllysine-residue succinyltransferase] S-succinyldihydrolipoyllysine. 2-Oxoglutarate + Thiamin diphosphate <=> 3-Carboxy-1-hydroxypropyl-ThPP + CO2 (R00621, EC 1.2.4.2). Catalysed by multifunctional 2-oxoglutarate metabolism enzyme: kgd (MDOR_27940). Then: 3-Carboxy-1-hydroxypropyl-ThPP + Enzyme N6-(lipoyl)lysine <=> [Dihydrolipoyllysine-residue succinyltransferase] S-succinyldihydrolipoyllysine + Thiamin diphosphate (R03316, EC 1.2.4.2). Catalysed by multifunctional 2-oxoglutarate metabolism enzyme: kgd. Alternatively: 2-Oxoglutarate + Enzyme N6-(lipoyl)lysine <=> [Dihydrolipoyllysine-residue succinyltransferase] S-succinyldihydrolipoyllysine + CO2 (R01700, EC 1.2.4.2). Catalysed by multifunctional 2-oxoglutarate metabolism enzyme: kgd.
(5) [Dihydrolipoyllysine-residue succinyltransferase] S-succinyldihydrolipoyllysine => Succinyl-CoA + Enzyme N6-(dihydrolipoyl)lysine. Succinyl-CoA + Enzyme N6-(dihydrolipoyl)lysine <=> CoA + [Dihydrolipoyllysine-residue succinyltransferase] S-succinyldihydrolipoyllysine (R02570, EC 2.3.1.61). Catalysed by multifunctional 2-oxoglutarate metabolism enzyme: kgd.
(6) Enzyme N6-(dihydrolipoyl)lysine => Enzyme N6-(lipoyl)lysine. Enzyme N6-(dihydrolipoyl)lysine + NAD+ <=> Enzyme N6-(lipoyl)lysine + NADH + H+ (R07618, EC 1.8.1.4). Catalysed by dihydrolipoyl dehydrogenase: lpdA (MDOR_03120).
Alternative to steps 4-5: 2-Oxoglutarate <=> Succinyl-CoA. 2 Reduced ferredoxin + Succinyl-CoA + CO2 + 2 H+ <=> 2 Oxidized ferredoxin + 2-Oxoglutarate + CoA (R01197, EC 1.2.7.11, 1.2.7.3). Catalysed by 2-oxoglutarate/2-oxoacid ferredoxin oxidoreductase subunit alpha: MDOR_26260; 2-oxoglutarate/2-oxoacid ferredoxin oxidoreductase subunit beta: orB (MDOR_26250).
(7) Succinyl-CoA <=> Succinate. ATP + Succinate + CoA <=> ADP + Orthophosphate + Succinyl-CoA (R00405, EC 6.2.1.5). Catalysed by succinyl-CoA synthetase alpha subunit: sucD (MDOR_30480); succinyl-CoA synthetase beta subunit: sucC (MDOR_30490).
(8) Succinate <=> Fumarate. Quinone + Succinate <=> Hydroquinone + Fumarate (R02164, EC 1.3.5.1). Catalysed by succinate dehydrogenase flavoprotein subunit: MDOR_00940, sdhA (MDOR_08130); succinate dehydrogenase iron-sulfur subunit: MDOR_00930, sdhB (MDOR_08120); succinate dehydrogenase cytochrome b subunit: sdhC (MDOR_08150); succinate dehydrogenase membrane anchor subunit: MDOR_08140.
(9) Fumarate <=> (S)-Malate. (S)-Malate <=> Fumarate + H2O (R01082, EC 4.2.1.2). Catalysed by fumarate hydratase, class II: fumC (MDOR_28950).
(10) (S)-Malate => Oxaloacetate. (S)-Malate + Quinone <=> Oxaloacetate + Hydroquinone (R00361, EC 1.1.5.4). Catalysed by malate dehydrogenase (quinone): mqo (MDOR_14330).

Reaction sequence 4:
(1) Glycine + Lipoylprotein <=> [Protein]-S8-aminomethyldihydrolipoyllysine + CO2 (R03425, EC 1.4.4.2). Catalysed by glycine cleavage system P protein (glycine dehydrogenase): gcvP (MDOR_20800).
(2) [Protein]-S8-aminomethyldihydrolipoyllysine + Tetrahydrofolate <=> Dihydrolipoylprotein + 5,10-Methylenetetrahydrofolate + Ammonia (R04125, EC 2.1.2.10). Catalysed by glycine cleavage system T protein (aminomethyltransferase): gcvT (MDOR_24200).
(3) Dihydrolipoylprotein => Lipoylprotein. Dihydrolipoylprotein + NAD+ <=> Lipoylprotein + NADH + H+ (R03815, EC 1.8.1.4). Catalysed by dihydrolipoyl dehydrogenase: lpdA.
(4) From the substrate of step 2: Glycine + Tetrahydrofolate => Ammonia + 5,10-Methylenetetrahydrofolate. Glycine + Tetrahydrofolate + NAD+ <=> 5,10-Methylenetetrahydrofolate + Ammonia + CO2 + NADH + H+ (R01221, EC 1.4.1.27). Catalysed by glycine cleavage system P protein (glycine dehydrogenase): gcvP; dihydrolipoyl dehydrogenase: lpdA; glycine cleavage system T protein (aminomethyltransferase): gcvT; glycine cleavage system H protein: gcvH (MDOR_20850).

Reaction sequence 5:
(1) 3-Phospho-D-glycerate => 3-Phosphonooxypyruvate. 3-Phospho-D-glycerate + NAD+ <=> 3-Phosphonooxypyruvate + NADH + H+ (R01513, EC 1.1.1.95). Catalysed by D-3-phosphoglycerate dehydrogenase / 2-oxoglutarate reductase: serA (MDOR_12980).
(2) 3-Phosphonooxypyruvate => O-Phospho-L-serine. O-Phospho-L-serine + 2-Oxoglutarate <=> 3-Phosphonooxypyruvate + L-Glutamate (R04173, EC 2.6.1.52). Catalysed by phosphoserine aminotransferase: serC (MDOR_31440).
(3) O-Phospho-L-serine => L-Serine. O-Phospho-L-serine + H2O <=> L-Serine + Orthophosphate (R00582, EC 3.1.3.3). Catalysed by phosphoserine phosphatase: serB (MDOR_12530).

Reaction sequence 6:
(1) Propanoyl-CoA => (S)-Methylmalonyl-CoA. ATP + Propanoyl-CoA + HCO3- <=> ADP + Orthophosphate + (S)-Methylmalonyl-CoA (R01859, EC 6.4.1.3). Catalysed by acetyl-CoA/propionyl-CoA/long-chain acyl-CoA carboxylase, biotin carboxylase, biotin carboxyl carrier protein: MDOR_08860; acetyl-CoA/propionyl-CoA carboxylase carboxyl transferase subunit: MDOR_24830; propionyl-CoA/long-chain acyl-CoA carboxylase carboxyl transferase subunit: MDOR_08920; acyl-CoA carboxylase epsilon subunit: MDOR_08910.
(2) (S)-Methylmalonyl-CoA => (R)-Methylmalonyl-CoA. (R)-Methylmalonyl-CoA <=> (S)-Methylmalonyl-CoA (R02765, EC 5.1.99.1). Catalysed by methylmalonyl-CoA/ethylmalonyl-CoA epimerase: mce (MDOR_27220).
(3) (R)-Methylmalonyl-CoA <=> Succinyl-CoA (R00833, EC 5.4.99.2). Catalysed by methylmalonyl-CoA mutase: MDOR_22990, mutA (MDOR_23000).

Reaction sequence 7:
(1) Acetyl-CoA <=> Acetyl phosphate. Acetyl-CoA + Orthophosphate <=> CoA + Acetyl phosphate (R00230, EC 2.3.1.8). Catalysed by phosphate acetyltransferase: pta (MDOR_02330).
(2) Acetyl phosphate <=> Acetate. ATP + Acetate <=> ADP + Acetyl phosphate (R00315, EC 2.7.2.1). Catalysed by acetate kinase: ackA (MDOR_02340).

Reaction sequence 8 (genes listed for only part of it):
(1) CO2 + D-Ribulose 1,5-bisphosphate => 3-Phospho-D-glycerate. Reaction R00024. No gene is listed for this step.
(2) 3-Phospho-D-glycerate <=> 3-Phospho-D-glyceroyl phosphate. Reaction R01512 (pgk), as in step 7 of reaction sequence 2.
(3) 3-Phospho-D-glyceroyl phosphate <=> D-Glyceraldehyde 3-phosphate. Reaction R01061 (gapA), as in step 6 of reaction sequence 2.
(4) D-Glyceraldehyde 3-phosphate <=> Glycerone phosphate. Reaction R01015 (tpiA), as in step 5 of reaction sequence 2.
(5) D-Glyceraldehyde 3-phosphate + Glycerone phosphate <=> D-Fructose 1,6-bisphosphate. Reaction R01068 (MDOR_20110, fbaA), as in step 4 of reaction sequence 2.
(6) D-Fructose 1,6-bisphosphate => D-Fructose 6-phosphate. D-Fructose 1,6-bisphosphate + H2O <=> D-Fructose 6-phosphate + Orthophosphate (R00762, EC 3.1.3.11). Catalysed by fructose-1,6-bisphosphatase II: glpX (MDOR_28940).
(7) D-Fructose 6-phosphate + D-Glyceraldehyde 3-phosphate <=> D-Erythrose 4-phosphate + D-Xylulose 5-phosphate. Reaction R01067 (tkt), as in step 8 of reaction sequence 1.
(8) D-Erythrose 4-phosphate + Glycerone phosphate => Sedoheptulose 1,7-bisphosphate. Sedoheptulose 1,7-bisphosphate <=> Glycerone phosphate + D-Erythrose 4-phosphate (R01829, EC 4.1.2.13). Catalysed by fructose-bisphosphate aldolase, class I: MDOR_20110; fructose-bisphosphate aldolase, class II: fbaA.
(9) From the product of step 7: D-Erythrose 4-phosphate + D-Fructose 6-phosphate <=> Sedoheptulose 7-phosphate + D-Glyceraldehyde 3-phosphate. Reaction R08575 (tal), as in step 7 of reaction sequence 1.
(10) From the product of step 8: Sedoheptulose 1,7-bisphosphate => Sedoheptulose 7-phosphate. Reaction R01845. No gene is listed for this step.
(11) Sedoheptulose 7-phosphate + D-Glyceraldehyde 3-phosphate <=> D-Ribose 5-phosphate + D-Xylulose 5-phosphate. Reaction R01641 (tkt), as in step 6 of reaction sequence 1.
(12) D-Ribose 5-phosphate <=> D-Ribulose 5-phosphate. Reaction R01056 (rpiB), as in step 5 of reaction sequence 1.
(13) From the product of step 11: D-Xylulose 5-phosphate <=> D-Ribulose 5-phosphate. Reaction R01529 (rpe), as in step 4 of reaction sequence 1.
(14) D-Ribulose 5-phosphate => D-Ribulose 1,5-bisphosphate. Reaction R01523. No gene is listed for this step.

Reaction sequence 9 (genes listed for only part of it):
(1) Acetyl-CoA <=> Pyruvate. 2 Reduced ferredoxin + Acetyl-CoA + CO2 + 2 H+ <=> 2 Oxidized ferredoxin + Pyruvate + CoA (R01196, EC 1.2.7.11). Catalysed by 2-oxoglutarate/2-oxoacid ferredoxin oxidoreductase subunit alpha: MDOR_26260; 2-oxoglutarate/2-oxoacid ferredoxin oxidoreductase subunit beta: orB.
(2) Pyruvate => Phosphoenolpyruvate. ATP + Pyruvate + H2O <=> AMP + Phosphoenolpyruvate + Orthophosphate (R00199, EC 2.7.9.2). Catalysed by pyruvate, water dikinase: ppsA (MDOR_25050).
(3) Phosphoenolpyruvate => Oxaloacetate. Orthophosphate + Oxaloacetate <=> H2O + Phosphoenolpyruvate + CO2 (R00345, EC 4.1.1.31). Catalysed by phosphoenolpyruvate carboxylase: ppc (MDOR_16870).
Alternative to steps 2-3: Pyruvate => Oxaloacetate. ATP + Pyruvate + HCO3- <=> ADP + Orthophosphate + Oxaloacetate (R00344, EC 6.4.1.1). Catalysed by pyruvate carboxylase: pyc (MDOR_13310).
(4) Oxaloacetate <=> (S)-Malate. Reaction R00342. No gene is listed for this step.
(5) (S)-Malate <=> Fumarate. Reaction R01082 (fumC), as in step 9 of reaction sequence 3.
(6) Fumarate <=> Succinate. Reaction R02164 (MDOR_00940, sdhA, MDOR_00930, sdhB, sdhC, MDOR_08140), as in step 8 of reaction sequence 3.
(7) Succinate <=> Succinyl-CoA. Reaction R00405 (sucD, sucC), as in step 7 of reaction sequence 3.
(8) Succinyl-CoA <=> 2-Oxoglutarate. Reaction R01197 (MDOR_26260, orB), as in the alternative to steps 4-5 of reaction sequence 3.
(9) 2-Oxoglutarate <=> Isocitrate. Reaction R00267 (MDOR_07970), as in step 3 of reaction sequence 3.
(10) Isocitrate => cis-Aconitate. Reaction R01900 (acnA), as in step 2 of reaction sequence 3.
(11) cis-Aconitate => Citrate. Reaction R01325 (acnA), as in step 2 of reaction sequence 3.
(12) Citrate => (3S)-Citryl-CoA. Reaction R01322. No gene is listed for this step.
(13) (3S)-Citryl-CoA => Oxaloacetate + Acetyl-CoA. Reaction R00354. No gene is listed for this step.

Reaction sequence 10 (genes listed for only part of it):
(1) Acetyl-CoA + Oxaloacetate <=> Citrate. Reaction R00351 (gltA, citA), as in step 1 of reaction sequence 3.
(2) Citrate => cis-Aconitate. Reaction R01325 (acnA), as in step 2 of reaction sequence 3.
(3) cis-Aconitate => Isocitrate. Reaction R01900 (acnA), as in step 2 of reaction sequence 3.
(4) Isocitrate => Glyoxylate. Isocitrate <=> Succinate + Glyoxylate (R00479, EC 4.1.3.1). Catalysed by isocitrate/methylisocitrate lyase: aceA_1 (MDOR_00660), aceA_2 (MDOR_03170).
(5) Acetyl-CoA + Glyoxylate <=> (S)-Malate. (S)-Malate + CoA <=> Acetyl-CoA + H2O + Glyoxylate (R00472, EC 2.3.3.9). Catalysed by malate synthase: glcB (MDOR_20780).
(6) (S)-Malate <=> Oxaloacetate. Reaction R00342. No gene is listed for this step.

Further reactions:
Acetyl-CoA => Malonyl-CoA. ATP + Acetyl-CoA + HCO3- <=> ADP + Orthophosphate + Malonyl-CoA (R00742, EC 6.4.1.2). Catalysed by acetyl-CoA carboxylase biotin carboxyl carrier protein: MDOR_09460; acetyl-CoA/propionyl-CoA/long-chain acyl-CoA carboxylase, biotin carboxylase, biotin carboxyl carrier protein: MDOR_08860; acetyl-CoA/propionyl-CoA carboxylase carboxyl transferase subunit: MDOR_24830.
3-Hydroxypropionyl-CoA => Propenoyl-CoA. 3-Hydroxypropionyl-CoA <=> Propenoyl-CoA + H2O (R03045, EC 4.2.1.17). Catalysed by 3-hydroxyacyl-CoA dehydrogenase / enoyl-CoA hydratase / 3-hydroxybutyryl-CoA epimerase: MDOR_31700.
2-Methylfumaryl-CoA <=> 3-Methylfumaryl-CoA (R09283, EC 5.4.1.3). Catalysed by 2-methylfumaryl-CoA isomerase: MDOR_13680.
Crotonoyl-CoA <=> (S)-3-Hydroxybutanoyl-CoA. (S)-3-Hydroxybutanoyl-CoA <=> Crotonoyl-CoA + H2O (R03026, EC 4.2.1.17). Catalysed by 3-hydroxyacyl-CoA dehydrogenase / enoyl-CoA hydratase / 3-hydroxybutyryl-CoA epimerase: MDOR_31700.
(S)-3-Hydroxybutanoyl-CoA <=> Acetoacetyl-CoA. (S)-3-Hydroxybutanoyl-CoA + NAD+ <=> Acetoacetyl-CoA + NADH + H+ (R01975, EC 1.1.1.35). Catalysed by 3-hydroxyacyl-CoA dehydrogenase / enoyl-CoA hydratase / 3-hydroxybutyryl-CoA epimerase: MDOR_31700.
Acetoacetyl-CoA <=> Acetyl-CoA. 2 Acetyl-CoA <=> CoA + Acetoacetyl-CoA (R00238, EC 2.3.1.9). Catalysed by acetyl-CoA C-acetyltransferase: MDOR_00880, MDOR_12090, MDOR_20530, MDOR_25270, MDOR_27210, MDOR_29190, MDOR_31710, MDOR_39630.
(2S)-Ethylmalonyl-CoA <=> (2R)-Ethylmalonyl-CoA (R09979, EC 5.1.99.1). Catalysed by methylmalonyl-CoA/ethylmalonyl-CoA epimerase: mce.
Glycine => L-Serine. 5,10-Methylenetetrahydrofolate + Glycine + H2O <=> Tetrahydrofolate + L-Serine (R00945, EC 2.1.2.1). Catalysed by glycine hydroxymethyltransferase: glyA (MDOR_29020).
Acetate => Acetyl-CoA. ATP + Acetate + CoA <=> AMP + Diphosphate + Acetyl-CoA (R00235, EC 6.2.1.1). Catalysed by acetyl-CoA synthetase: MDOR_33430.
10-Formyltetrahydrofolate => 5,10-Methenyltetrahydrofolate. 5,10-Methenyltetrahydrofolate + H2O <=> 10-Formyltetrahydrofolate + H+ (R01655, EC 3.5.4.9). Catalysed by methylenetetrahydrofolate dehydrogenase (NADP+) / methenyltetrahydrofolate cyclohydrolase: folD (MDOR_07840).
5,10-Methenyltetrahydrofolate => 5,10-Methylenetetrahydrofolate. 5,10-Methylenetetrahydrofolate + NADP+ <=> 5,10-Methenyltetrahydrofolate + NADPH (R01220, EC 1.5.1.5). Catalysed by methylenetetrahydrofolate dehydrogenase (NADP+) / methenyltetrahydrofolate cyclohydrolase: folD.
Propanoyl-CoA => Propenoyl-CoA. Propanoyl-CoA + Oxygen <=> Propenoyl-CoA + Hydrogen peroxide (R12356, EC 1.3.3.6). Catalysed by acyl-CoA oxidase: MDOR_25430.
3-Oxopropanoate => Acetyl-CoA. 3-Oxopropanoate + CoA + NAD+ <=> Acetyl-CoA + CO2 + NADH + H+ (R00705, EC 1.2.1.18, 1.2.1.27). Catalysed by malonate-semialdehyde dehydrogenase (acetylating) / methylmalonate-semialdehyde dehydrogenase: mmsA (MDOR_06730).
3-Oxopropanoate => Acetyl-CoA. 3-Oxopropanoate + CoA + NADP+ <=> Acetyl-CoA + CO2 + NADPH + H+ (R00706, EC 1.2.1.18). Catalysed by malonate-semialdehyde dehydrogenase (acetylating) / methylmalonate-semialdehyde dehydrogenase: mmsA.
O-Acetyl-L-serine + Hydrogen sulfide => L-Cysteine. O-Acetyl-L-serine + Hydrogen sulfide <=> L-Cysteine + Acetate (R00897, EC 2.5.1.47). Catalysed by cysteine synthase: MDOR_33610.
D-Ribose 5-phosphate <=> 5-Phospho-alpha-D-ribose 1-diphosphate. ATP + D-Ribose 5-phosphate <=> AMP + 5-Phospho-alpha-D-ribose 1-diphosphate (R01049, EC 2.7.6.1). Catalysed by ribose-phosphate pyrophosphokinase: prs (MDOR_29870).
(Z)-But-2-ene-1,2,3-tricarboxylate <=> (2S,3R)-3-Hydroxybutane-1,2,3-tricarboxylate. (2S,3R)-3-Hydroxybutane-1,2,3-tricarboxylate <=> (Z)-But-2-ene-1,2,3-tricarboxylate + H2O (R04425, EC 4.2.1.99). Catalysed by aconitate hydratase A / 2-methylisocitrate dehydratase: acnA.
Pyruvate => Acetyl-CoA. Pyruvate + CoA + NAD+ <=> Acetyl-CoA + CO2 + NADH + H+ (R00209, EC 1.2.1.104). Catalysed by pyruvate dehydrogenase E1 component subunit beta: MDOR_13670; pyruvate dehydrogenase E1 component: aceE (MDOR_24770); dihydrolipoyl dehydrogenase: lpdA; pyruvate dehydrogenase E2 component (dihydrolipoyllysine-residue acetyltransferase): MDOR_06960, sucB (MDOR_24240).
Butanoyl-CoA => Crotonoyl-CoA. Butanoyl-CoA + FAD <=> FADH2 + Crotonoyl-CoA (R01175, EC 1.3.3.6). Catalysed by acyl-CoA oxidase: MDOR_25430.
(S)-3-Hydroxybutanoyl-CoA <=> Acetoacetyl-CoA. (S)-3-Hydroxybutanoyl-CoA + NADP+ <=> Acetoacetyl-CoA + NADPH + H+ (R01976, EC 1.1.1.157). Catalysed by 3-hydroxybutyryl-CoA dehydrogenase: MDOR_03180.
2-Oxoglutarate => Succinyl-CoA. 2-Oxoglutarate + CoA + NAD+ <=> Succinyl-CoA + CO2 + NADH + H+ (R08549, EC 1.2.1.105). Catalysed by dihydrolipoyl dehydrogenase: lpdA; multifunctional 2-oxoglutarate metabolism enzyme: kgd.
alpha-D-Glucose 6-phosphate <=> beta-D-Fructose 6-phosphate (R02740, EC 5.3.1.9). Catalysed by glucose-6-phosphate isomerase: pgi.
L-Serine => Ammonia + Pyruvate. L-Serine <=> Pyruvate + Ammonia (R00220, EC 4.3.1.19). Catalysed by threonine dehydratase: MDOR_20270, ilvA (MDOR_22650).
Formate => CO2. Formate + NAD+ <=> H+ + CO2 + NADH (R00519, EC 1.17.1.9). Catalysed by formate dehydrogenase major subunit: MDOR_36910; formate dehydrogenase iron-sulfur subunit: MDOR_36920.
D-Gluconic acid => 6-Phospho-D-gluconate. ATP + D-Gluconic acid <=> ADP + 6-Phospho-D-gluconate (R01737, EC 2.7.1.12). Catalysed by gluconokinase: aroK (MDOR_37260).
Formamide => Formate + Ammonia. Formamide + H2O <=> Formate + Ammonia (R00524, EC 3.5.1.49). Catalysed by formamidase: MDOR_15940.

Name of this pathway: Carbon metabolism - Mycolicibacterium doricum
KEGG pathway mdr01200
Class: Pathway map

Carbon metabolism is the most basic aspect of life. This map presents an overall view of central carbon metabolism, where the number of carbons is shown for each compound denoted by a circle, excluding a cofactor (CoA, CoM, THF, or THMPT) that is replaced by an asterisk. The map contains carbon utilization pathways of glycolysis (map00010), pentose phosphate pathway (map00030), and citrate cycle (map00020), and six known carbon fixation pathways (map00710 and map00720) as well as some pathways of methane metabolism (map00680). The six carbon fixation pathways are: (1) reductive pentose phosphate cycle (Calvin cycle) in plants and cyanobacteria that perform oxygenic photosynthesis, (2) reductive citrate cycle in photosynthetic green sulfur bacteria and some chemolithoautotrophs, (3) 3-hydroxypropionate bi-cycle in photosynthetic green nonsulfur bacteria, two variants of 4-hydroxybutyrate pathways in Crenarchaeota called (4) hydroxypropionate-hydroxybutyrate cycle and (5) dicarboxylate-hydroxybutyrate cycle, and (6) reductive acetyl-CoA pathway in methanogenic bacteria.

Modules complete in this genome:
Serine biosynthesis, glycerate-3P => serine (M00020)
Citrate cycle, first carbon oxidation, oxaloacetate => 2-oxoglutarate (M00010)
Citrate cycle, second carbon oxidation, 2-oxoglutarate => oxaloacetate (M00011)
Glycolysis, core module involving three-carbon compounds (M00002)
Pentose phosphate pathway (Pentose phosphate cycle) (M00004)
PRPP biosynthesis, ribose-5P => PRPP (M00005)
Pentose phosphate pathway, oxidative phase, glucose-6P => ribulose-5P (M00006)
Glycolysis (Embden-Meyerhof pathway), glucose => pyruvate (M00001)
Pentose phosphate pathway, non-oxidative phase, fructose-6P => ribose-5P (M00007)
Citrate cycle (TCA cycle, Krebs cycle) (M00009)
Propanoyl-CoA metabolism, propanoyl-CoA => succinyl-CoA (M00741)
Glycine cleavage system (M00621)
Phosphate acetyltransferase-acetate kinase pathway, acetyl-CoA => acetate (M00579)
Pyruvate oxidation, pyruvate => acetyl-CoA (M00307)
